One subsystem of E. coli iJR904 (bioasp/meneco-pp), a genome-scale metabolic model of an organism or community that the file does not name: 38 reactions.
The model file names no subsystems; reactions are grouped by the subsystem or pathway that their identifiers have in BiGG, VMH, KEGG or MetaCyc, so a group may be only a fragment of its pathway.

1. Glucosamine-1-phosphate N-acetyltransferase, EC 2.3.1.157, 2.3.1.4
   Acetyl-CoA + D-Glucosamine 1-phosphate → H+ + N-Acetyl-D-glucosamine 1-phosphate + CoA  (cytosol)

2. UDP-N-acetylglucosamine diphosphorylase, EC 2.7.7.23
   N-Acetyl-D-glucosamine 1-phosphate + H+ + UTP C9H11N2O15P3 → UDP-N-acetyl-D-glucosamine + Diphosphate  (cytosol)

3. UDP-N-acetylglucosamine:undecaprenylphosphate N-acetylglucosamine -1-phosphate transferase
   UDP-N-acetyl-D-glucosamine + Undecaprenyl phosphate → Undecaprenyl diphospho N-acetyl-glucosamine + UMP C9H11N2O9P  (cytosol)

4. UDP-N-acetyl-D-mannosaminuronic acid transferase, EC 2.4.1.180
   UDP-N-acetyl-D-mannosaminouronate + Undecaprenyl diphospho N-acetyl-glucosamine → H+ + Undecaprenyl-diphospho-N-acetylglucosamine-N-acetylmannosaminuronate + UDP C9H11N2O12P2  (cytosol)

5. DTDP-N-4-acetamido-4,6-dideoxy-D-galactose transferase, EC 2.4.1.325
   DTDP-4-acetamido-4,6-dideoxy-D-galactose + Undecaprenyl-diphospho-N-acetylglucosamine-N-acetylmannosaminuronate → H+ + DTDP C10H13N2O11P2 + Undecaprenyl-diphospho N-acetylglucosamine-N-acetylmannosaminuronate-N-acetamido-4,6-dideoxy-D-galactose  (cytosol)

6. ECA polymerization (Ecoli)
   Undecaprenyl-diphospho N-acetylglucosamine-N-acetylmannosaminuronate-N-acetamido-4,6-dideoxy-D-galactose → H+ + Enterobacterial common antigen polysaccharide (Ecoli) + Undecaprenyl diphosphate  (cytosol)

7. Undecaprenyl-diphosphatase
   H2O + Undecaprenyl diphosphate → H+ + Undecaprenyl phosphate + Phosphate  (cytosol)

8. Phospho-N-acetylmuramoyl-pentapeptide-transferase (meso-2,6-diaminopimelate), EC 2.7.8.13
   Undecaprenyl phosphate + UDP-N-acetylmuramoyl-L-alanyl-D-glutamyl-meso-2,6-diaminopimeloyl-D-alanyl-D-alanine → Undecaprenyl-diphospho-N-acetylmuramoyl-L-alanyl-D-glutamyl-meso-2,6-diaminopimeloyl-D-alanyl-D-alanine + UMP C9H11N2O9P  (cytosol)

9. UDP-N-acetylglucosamine-N-acetylmuramyl-(pentapeptide)pyrophosphoryl-undecaprenol N-acetylglucosamine transferase, EC 2.4.1.227
   UDP-N-acetyl-D-glucosamine + Undecaprenyl-diphospho-N-acetylmuramoyl-L-alanyl-D-glutamyl-meso-2,6-diaminopimeloyl-D-alanyl-D-alanine → H+ + Undecaprenyl-diphospho-N-acetylmuramoyl-(N-acetylglucosamine)-L-ala-D-glu-meso-2,6-diaminopimeloyl-D-ala-D-ala + UDP C9H11N2O12P2  (cytosol)

10. Glucose-1-phosphate thymidylyltransferase, EC 2.7.7.24
   DTTP C10H13N2O14P3 + D-Glucose 1-phosphate + H+ → DTDPglucose + Diphosphate  (cytosol)

11. DTDPglucose 4,6-dehydratase, EC 4.2.1.46
   DTDPglucose → H2O + DTDP-4-dehydro-6-deoxy-D-glucose  (cytosol)

12. DTDP-4-amino-4,6-dideoxy-D-glucose transaminase, EC 2.6.1.59
   DTDP-4-dehydro-6-deoxy-D-glucose + glu-L → 2-Oxoglutarate + DTDP-4-amino-4,6-dideoxy-D-galactose  (cytosol)

13. DTDP-4-amino-4,6-dideoxy-D-glucose acetyltransferase, EC 2.3.1.210
   Acetyl-CoA + DTDP-4-amino-4,6-dideoxy-D-galactose → H+ + CoA + DTDP-4-acetamido-4,6-dideoxy-D-galactose  (cytosol)

14. Glutamine-fructose-6-phosphate transaminase, EC 2.6.1.16
   D-Fructose 6-phosphate + gln-L → glu-L + D-Glucosamine 6-phosphate  (cytosol)

15. Phosphoglucosamine mutase, EC 5.4.2.10
   D-Glucosamine 1-phosphate ⇌ D-Glucosamine 6-phosphate  (cytosol)

16. Lysophospholipase L (acyl transfer to phosphatidylglycerol)
   0.02 Acyl-glycerophosphocholine + 0.02 Phosphatidylglycerol (Ecoli) → Sn-Glycero-3-phosphocholine + 0.02 Acyl phosphatidylglycerol (E.coli)  (cytosol)

17. Lipopolysaccharide synthesis (Ecoli)
   3 adphep-LD + 2 CDPethanolamine C11H19N4O11P2 + 3 CMP-3-deoxy-D-manno-octulosonate + KDO(2)-lipid (A) + 2 UDPglucose → 3 ADP C10H12N5O10P2 + Lipopolysaccharide (Ecoli) + 10 H+ + 2 CDP C9H12N3O11P2 + 3 CMP C9H12N3O8P + 2 UDP C9H11N2O12P2  (cytosol)

18. Mannose-1-phosphate guanylyltransferase (GDP), EC 2.7.7.22
   GDP C10H12N5O11P2 + H+ + D-Mannose 1-phosphate → Phosphate + GDP-D-mannose  (cytosol)

19. GDP-D-mannose dehydratase, EC 4.2.1.47
   GDP-D-mannose → GDP-4-dehydro-6-deoxy-D-mannose + H2O  (cytosol)

20. GDP-4-dehydro-6-deoxy-D-mannose epimerase, EC 5
   GDP-4-dehydro-6-deoxy-D-mannose → GDP-4-oxo-L-fucose  (cytosol)

21. GDP-4-oxo-L-fucose reductase, EC 1.1.1.271
   GDP-4-oxo-L-fucose + H+ + NADPH → NADP+ + GDP-L-fucose  (cytosol)

22. Phosphatidate phosphatase
   H2O + 0.02 Phosphatidate (E.coli) → 0.02 1,2-Diacylglycerol (E.coli) + Phosphate  (cytosol)

23. Phospholipase A (phosphatidylglycerol)
   H2O + 0.02 Phosphatidylglycerol (Ecoli) → H+ + 0.02 Acyl-glycerophosphoglycerol (E.coli) + 0.07 Hexadecenoate (n-C16:1) + 0.02 Tetradecanoate (n-C14:0) + 0.5 Octadecenoate (n-C18:1) + 0.36 Hexadecanoate (n-C16:0) + 0.05 Tetradecenoate (n-C14:1)  (cytosol)

24. Acyl-[acyl-carrier-protein] synthetase  (n-C16:0), EC 6.2.1.20
   ACP + ATP C10H12N5O13P3 + Hexadecanoate (n-C16:0) → Palmitoyl-ACP (n-C16:0ACP) + Diphosphate + AMP C10H12N5O7P  (cytosol)

25. Acyl-[acyl-carrier-protein] synthetase  (n-C16:1)
   ACP + ATP C10H12N5O13P3 + Hexadecenoate (n-C16:1) → Cis-hexadec-9-enoyl-[acyl-carrier protein] (n-C16:1) + Diphosphate + AMP C10H12N5O7P  (cytosol)

26. Acyl-[acyl-carrier-protein] synthetase  (n-C18:1)
   ACP + ATP C10H12N5O13P3 + Octadecenoate (n-C18:1) → Cis-octadec-11-enoyl-[acyl-carrier protein] (n-C18:1) + Diphosphate + AMP C10H12N5O7P  (cytosol)

27. Acyl-[acyl-carrier-protein] synthetase (n-C14:0), EC 6.2.1.20
   ACP + ATP C10H12N5O13P3 + Tetradecanoate (n-C14:0) → Diphosphate + Myristoyl-ACP (n-C14:0ACP) + AMP C10H12N5O7P  (cytosol)

28. Acyl-[acyl-carrier-protein] synthetase  (n-C14:1), EC 6.2.1.20
   ACP + ATP C10H12N5O13P3 + Tetradecenoate (n-C14:1) → Cis-tetradec-7-enoyl-[acyl-carrier protein] (n-C14:1) + Diphosphate + AMP C10H12N5O7P  (cytosol)

29. Phosphlipase A (phosphatidylethanolamine)
   H2O + 0.02 Phosphatidylethanolamine (ecoli) → H+ + 0.07 Hexadecenoate (n-C16:1) + 0.02 Tetradecanoate (n-C14:0) + 0.5 Octadecenoate (n-C18:1) + 0.36 Hexadecanoate (n-C16:0) + 0.02 Acyl-glycerophosphoethanolamine (E.coli) + 0.05 Tetradecenoate (n-C14:1)  (cytosol)

30. Lysophospholipase L (acyl-glycerophosphoethanolamine)
   0.02 Acyl-glycerophosphoethanolamine (E.coli) + H2O → Sn-Glycero-3-phosphoethanolamine + H+ + 0.07 Hexadecenoate (n-C16:1) + 0.02 Tetradecanoate (n-C14:0) + 0.5 Octadecenoate (n-C18:1) + 0.36 Hexadecanoate (n-C16:0) + 0.05 Tetradecenoate (n-C14:1)  (cytosol)

31. UDP-N-acetyl-D-mannosamine oxidoreductase, EC 1.1.1.336
   H2O + 2 NAD+ + UDP-N-acetyl-D-mannosamine → 3 H+ + UDP-N-acetyl-D-mannosaminouronate + 2 NADH  (cytosol)

32. UDP-N-acetylenolpyruvoylglucosamine reductase, EC 1.3.1.98
   H+ + NADPH + UDP-N-acetyl-3-O-(1-carboxyvinyl)-D-glucosamine → NADP+ + UDP-N-acetylmuramate  (cytosol)

33. UDP-N-acetylmuramoyl-L-alanine synthetase, EC 6.3.2.8
   ala-L + ATP C10H12N5O13P3 + UDP-N-acetylmuramate → ADP C10H12N5O10P2 + H+ + Phosphate + UDP-N-acetylmuramoyl-L-alanine  (cytosol)

34. UDP-N-acetylmuramoyl-L-alanyl-D-glutamate synthetase, EC 6.3.2.9
   ATP C10H12N5O13P3 + glu-D + UDP-N-acetylmuramoyl-L-alanine → UDP-N-acetylmuramoyl-L-alanyl-D-glutamate + ADP C10H12N5O10P2 + H+ + Phosphate  (cytosol)

35. UDP-N-acetylmuramoyl-L-alanyl-D-glutamyl-meso-2,6-diaminopimelate synthetase, EC 6.3.2.13
   Meso-2,6-Diaminoheptanedioate + ATP C10H12N5O13P3 + UDP-N-acetylmuramoyl-L-alanyl-D-glutamate → ADP C10H12N5O10P2 + H+ + UDP-N-acetylmuramoyl-L-alanyl-D-gamma-glutamyl-meso-2,6-diaminopimelate + Phosphate  (cytosol)

36. UDP-N-acetylmuramoyl-L-alanyl-D-glutamyl-meso-2,6-diaminopimeloyl-D-alanyl-D-alanine synthetase, EC 6.3.2.10
   D-Alanyl-D-alanine + ATP C10H12N5O13P3 + UDP-N-acetylmuramoyl-L-alanyl-D-gamma-glutamyl-meso-2,6-diaminopimelate → ADP C10H12N5O10P2 + H+ + Phosphate + UDP-N-acetylmuramoyl-L-alanyl-D-glutamyl-meso-2,6-diaminopimeloyl-D-alanyl-D-alanine  (cytosol)

37. UDPgalactopyranose mutase, EC 5.4.99.9
   UDPgalactose → UDP-D-galacto-1,4-furanose  (cytosol)

38. UDPglucose 6-dehydrogenase, EC 1.1.1.22
   H2O + 2 NAD+ + UDPglucose → 3 H+ + UDP-D-glucuronate + 2 NADH  (cytosol)

Subsystem: Cell Envelope Biosynthesis